AGORA2 Sarcina nov ERR1022421: Pyrimidine synthesis
Organism: Sarcina nov ERR1022421
23 reactions and 38 genes.

1. Carbamoyl-Phosphate Synthase (Glutamine-Hydrolysing), EC 6.3.5.5
   2 ATP + L-glutamine + H2O + Bicarbonate → 2 ADP + Carbamoyl phosphate + L-glutamate + 2 H+ + phosphate  (cytosol)
   Genes: (ERR1022421.contigs.RAST.CDS.3877 or ERR1022421.contigs.RAST.CDS.3188) and ERR1022421.contigs.RAST.CDS.3876
   Rhea 18636; KEGG R00575; MetaNetX MNXR96485

2. aspartate carbamoyltransferase, EC 2.1.3.2
   L-aspartate + Carbamoyl phosphate → N-Carbamoyl-L-aspartate + H+ + phosphate  (cytosol)
   Genes: (ERR1022421.contigs.RAST.CDS.5264 or ERR1022421.contigs.RAST.CDS.2156) or ERR1022421.contigs.RAST.CDS.5265
   Rhea 20016; KEGG R01397; MetaNetX MNXR96080

3. Dihydroorotase, EC 3.5.2.3
   (S)-dihydroorotate + H2O ⇌ N-Carbamoyl-L-aspartate + H+  (cytosol)
   Genes: ERR1022421.contigs.RAST.CDS.5266 or ERR1022421.contigs.RAST.CDS.657
   Rhea 24299; KEGG R01993; MetaNetX MNXR97428

4. CTP Synthase (Glutamine), EC 6.3.4.2
   ATP + L-glutamine + H2O + UTP → ADP + CTP + L-glutamate + 2 H+ + phosphate  (cytosol)
   Genes: ERR1022421.contigs.RAST.CDS.4201 or ERR1022421.contigs.RAST.CDS.1910
   Rhea 26429; KEGG R00573; MetaNetX MNXR96945

5. dihydoorotic acid dehydrogenase (quinone8), EC 1.3.5.2
   (S)-dihydroorotate + Ubiquinone-8 → Orotate + Ubiquinol-8  (cytosol)
   Genes: (ERR1022421.contigs.RAST.CDS.661 or ERR1022421.contigs.RAST.CDS.5269) and (ERR1022421.contigs.RAST.CDS.5268 or ERR1022421.contigs.RAST.CDS.660)
   MetaNetX MNXR68704

6. Orotidine-5-phosphate pyrophosphate phosphoribosyltransferase, EC 2.4.2.10
   Orotate + 5-Phospho-alpha-D-ribose 1-diphosphate → Orotidine 5-phosphate + Diphosphate  (cytosol)
   Genes: ERR1022421.contigs.RAST.CDS.2545 or ERR1022421.contigs.RAST.CDS.5270
   MetaNetX MNXR69599

7. Orotidine-5-Phosphate Decarboxylase, EC 4.1.1.23
   H+ + Orotidine 5-phosphate → CO2 + UMP  (cytosol)
   Genes: ERR1022421.contigs.RAST.CDS.658 or ERR1022421.contigs.RAST.CDS.5267
   Rhea 11599; KEGG R00965; MetaNetX MNXR102190

8. dihydroorotic acid (menaquinone-8), EC 1.3.5.2
   (S)-dihydroorotate + Menaquinone 8 → Menaquinol 8 + Orotate  (cytosol)
   Genes: (ERR1022421.contigs.RAST.CDS.660 or ERR1022421.contigs.RAST.CDS.5268) and (ERR1022421.contigs.RAST.CDS.5269 or ERR1022421.contigs.RAST.CDS.661)
   MetaNetX MNXR26702

9. Uridine Kinase (ATP:Uridine), EC 2.7.1.213, 2.7.1.48
   ATP + Uridine → ADP + H+ + UMP  (cytosol)
   Genes: (ERR1022421.contigs.RAST.CDS.3992 or ERR1022421.contigs.RAST.CDS.5800) or (ERR1022421.contigs.RAST.CDS.5164 or ERR1022421.contigs.RAST.CDS.1935)
   KEGG R00964; MetaNetX MNXR105162

10. cytidine kinase (dCTP:Cytidine), EC 2.7.1.48
   Cytidine + dCTP → CMP + dCDP + H+  (cytosol)
   Genes: ERR1022421.contigs.RAST.CDS.5800 or ERR1022421.contigs.RAST.CDS.3992
   MetaNetX MNXR73903

11. cytidine kinase (dUTP:Cytidine), EC 2.7.1.48
   Cytidine + dUTP → CMP + dUDP + H+  (cytosol)
   Genes: ERR1022421.contigs.RAST.CDS.5800 or ERR1022421.contigs.RAST.CDS.3992
   MetaNetX MNXR73904

12. cytidine kinase (dATP:Cytidine), EC 2.7.1.48
   Cytidine + dATP → CMP + dADP + H+  (cytosol)
   Genes: ERR1022421.contigs.RAST.CDS.3992 or ERR1022421.contigs.RAST.CDS.5800
   MetaNetX MNXR59265

13. cytidine kinase (dGTP:Cytidine), EC 2.7.1.48
   Cytidine + dGTP → CMP + dGDP + H+  (cytosol)
   Genes: ERR1022421.contigs.RAST.CDS.3992 or ERR1022421.contigs.RAST.CDS.5800
   MetaNetX MNXR73843

14. cytidine kinase (dTTP:Cytidine), EC 2.7.1.48
   Cytidine + dTTP → CMP + dTDP + H+  (cytosol)
   Genes: ERR1022421.contigs.RAST.CDS.5800 or ERR1022421.contigs.RAST.CDS.3992
   MetaNetX MNXR73844

15. uridine kinase (GTP:Uridine), EC 2.7.1.48
   GTP + Uridine → GDP + H+ + UMP  (cytosol)
   Genes: (ERR1022421.contigs.RAST.CDS.5800 or ERR1022421.contigs.RAST.CDS.3992) or (ERR1022421.contigs.RAST.CDS.1935 or ERR1022421.contigs.RAST.CDS.5164)
   KEGG R00968; MetaNetX MNXR105163

16. uridine kinase (ITP:Uridine), EC 2.7.1.48
   ITP(3-) + Uridine → H+ + IDP(3-) + UMP  (cytosol)
   Genes: (ERR1022421.contigs.RAST.CDS.3992 or ERR1022421.contigs.RAST.CDS.5800) or (ERR1022421.contigs.RAST.CDS.5164 or ERR1022421.contigs.RAST.CDS.1935)
   KEGG R00970; MetaNetX MNXR105164

17. uridine kinase (UTP:Uridine), EC 2.7.1.48
   Uridine + UTP → H+ + UDP + UMP  (cytosol)
   Genes: ERR1022421.contigs.RAST.CDS.3992 or ERR1022421.contigs.RAST.CDS.5800
   MetaNetX MNXR73712

18. uridine kinase (dCTP:Uridine), EC 2.7.1.48
   dCTP + Uridine → dCDP + H+ + UMP  (cytosol)
   Genes: ERR1022421.contigs.RAST.CDS.5800 or ERR1022421.contigs.RAST.CDS.3992
   MetaNetX MNXR73895

19. uridine kinase (dUTP:Uridine), EC 2.7.1.48
   dUTP + Uridine → dUDP + H+ + UMP  (cytosol)
   Genes: ERR1022421.contigs.RAST.CDS.5800 or ERR1022421.contigs.RAST.CDS.3992
   MetaNetX MNXR73896

20. uridine kinase (dATP:Uridine), EC 2.7.1.48
   dATP + Uridine → dADP + H+ + UMP  (cytosol)
   Genes: ERR1022421.contigs.RAST.CDS.5800 or ERR1022421.contigs.RAST.CDS.3992
   MetaNetX MNXR59266

21. uridine kinase (dGTP:Uridine), EC 2.7.1.48
   dGTP + Uridine → dGDP + H+ + UMP  (cytosol)
   Genes: ERR1022421.contigs.RAST.CDS.3992 or ERR1022421.contigs.RAST.CDS.5800
   MetaNetX MNXR73814

22. uridine kinase (dTTP:Uridine), EC 2.7.1.48
   dTTP + Uridine → dTDP + H+ + UMP  (cytosol)
   Genes: ERR1022421.contigs.RAST.CDS.3992 or ERR1022421.contigs.RAST.CDS.5800
   MetaNetX MNXR73845

23. yUMP synthetase, EC 4.2.1.70
   alpha-D-Ribose 5-phosphate + uracil ⇌ H2O + Pseudouridine 5-phosphate  (cytosol)
   Genes: ((ERR1022421.contigs.RAST.CDS.6036 or ERR1022421.contigs.RAST.CDS.2283) and (ERR1022421.contigs.RAST.CDS.5722 or ERR1022421.contigs.RAST.CDS.2891 or ERR1022421.contigs.RAST.CDS.3438)) or ((ERR1022421.contigs.RAST.CDS.5960 or ERR1022421.contigs.RAST.CDS.2433) and unknown gene and (ERR1022421.contigs.RAST.CDS.4771 or ERR1022421.contigs.RAST.CDS.1508 or ERR1022421.contigs.RAST.CDS.3566) and (ERR1022421.contigs.RAST.CDS.4495 or ERR1022421.contigs.RAST.CDS.957) and (ERR1022421.contigs.RAST.CDS.2443 or ERR1022421.contigs.RAST.CDS.2223 or ERR1022421.contigs.RAST.CDS.4312 or ERR1022421.contigs.RAST.CDS.6113) and unknown gene)
   MetaNetX MNXR70083